One subsystem of AGORA2 Helicobacter pylori Hp H 24, a genome-scale metabolic model of Helicobacter pylori Hp H 24, version 2.01: 6 reactions and 7 genes.
Reactions are grouped by the subsystem they have in other AGORA2 strains.

1. 3, 4-Dihydroxyphenylethyleneglycol:NAD+ Oxidoreductase, EC 1.1.1.1
   3,4-Dihydroxymandelaldehyde + H+ + NADH <-> 3,4-Dihydroxyphenylethyleneglycol + NAD+  (cytoplasm)
   Genes: DV44_RS02960 or DV44_RS05765

2. Arogenate dehydrogenase (NAD+), EC 1.3.1.43
   L-Arogenate + NAD+ <-> CO2 + NADH + L-tyrosine  (cytoplasm)
   Genes: 992039.3.1663_24.peg

3. Tyrosine Transaminase, EC 2.6.1.1, 2.6.1.5, 2.6.1.57, 2.6.1.9
   2-Oxoglutarate + L-tyrosine <-> 3-(4-hydroxyphenyl)pyruvate + L-glutamate  (cytoplasm)
   Genes: 992039.3.947_21.peg

4. prephenate dehydrogenase, EC 1.3.1.12
   NAD+ + Prephenate -> 3-(4-hydroxyphenyl)pyruvate + CO2 + NADH  (cytoplasm)
   Genes: 992039.3.1663_24.peg

5. PrephenateNADP+ oxidoreductase(decarboxylating), EC 1.3.1.13
   NADP+ + Prephenate -> 3-(4-hydroxyphenyl)pyruvate + CO2 + NADPH  (cytoplasm)
   Genes: DV44_RS10280 or WP_000643513.1

6. ATP:[protein]-L-tyrosine O-phosphotransferase (receptor-type)
   ATP + H+ + Protein tyrosine <-> Protein Tyrosine Phosphate + ADP  (cytoplasm)
   Genes: WP_001168635.1

Genes: DV44_RS02960, DV44_RS05765, 992039.3.1663_24.peg, DV44_RS10280, WP_000643513.1, WP_001168635.1, 992039.3.947_21.peg

Subsystem: Tyrosine metabolism